Path2Models BMID000000141738: Biosynthesis of unsaturated fatty acids
Organism: Xanthomonas axonopodis pv. citri (strain 306)
12 reactions and 17 genes.
The model assigns no subsystems; reactions are grouped by the KEGG pathway of their KEGG reaction, so a group may be only a fragment of its pathway. Arrows are two-way because the pipeline did not curate directions.

- H2O + (2E)-Octadecenoyl-[acp] <-> 3-Hydroxyoctadecanoyl-[acp] in the intracellular. R07764 (EC 4.2.1.134), encoded by XAC1410.
- H(+) + 3-Oxostearoyl-[acp] + NADPH <-> 3-Hydroxyoctadecanoyl-[acp] + NADP(+) in the intracellular. R07763 (EC 1.1.1.100), encoded by XAC0083 or XAC0384 or XAC0433 or XAC1127 or XAC4090.
- H(+) + 3-oxooctadecanoyl-CoA(4-) + NADPH <-> 3-hydroxyoctadecanoyl-CoA(4-) + NADP(+) in the intracellular. R07759 (EC 1.1.1.-, 1.1.1.211, 1.1.1.330), encoded by XAC0083 or XAC0384 or XAC0433 or XAC1127 or XAC4090.
- H2O + trans-2-octadecenoyl-CoA(4-) <-> 3-hydroxyoctadecanoyl-CoA(4-) in the intracellular. R07760 (EC 4.2.1.-, 4.2.1.134, 4.2.1.17, 4.2.1.74), no gene assigned.
- CO(2) + 3-Oxostearoyl-[acp] + holo-[acyl-carrier protein] <-> carboxyacetyl-[acyl-carrier protein] + palmitoyl-[acyl-carrier protein] in the intracellular. R07762 (EC 2.3.1.179, 2.3.1.199, 2.3.1.41), encoded by XAC1129 or XAC3625 or XAC4086.
- H2O + (2E,6Z,9Z,12Z,15Z,18Z)-Tetracosahexa-2,6,9,12,15,18-enoyl-CoA <-> (6Z,9Z,12Z,15Z,18Z)-3-Hydroxytetracosapenta-6,9,12,15,18-enoyl-CoA in the intracellular. R07951 (EC 4.2.1.-), encoded by XAC1318.
- H2O + stearoyl-CoA(4-) <-> H(+) + CoA + stearate in the intracellular. Stearoyl-CoA hydrolase (EC 3.1.2.2, 3.1.2.20), encoded by XAC1243 or XAC0833.
- H2O + palmitoyl-CoA <-> H(+) + palmitate + CoA in the intracellular. Palmitoyl-CoA hydrolase (EC 3.1.2.2, 3.1.2.22), encoded by XAC1243 or XAC0833 or XAC1880 or MetaCyc_GH55_2756_MONOMER.
- Oleoyl-[acyl-carrier protein] + 2 H2O + an oxidized electron acceptor <-> Octadecanoyl-[acyl-carrier protein] + AH2 + dioxygen in the intracellular. Acyl-[acyl-carrier-protein],hydrogen-donor:oxygen oxidoreductase (EC 1.14.19.2), encoded by XAC0180 or XAC1378.
- 2 H(+) + 2 ferrocytochrome b5 + stearoyl-CoA(4-) + dioxygen <-> 2 ferricytochrome b5 + 2 H2O + oleoyl-CoA(4-) in the intracellular. steroyl-CoA,hydrogen-donor:oxygen oxidoreductase (EC 1.14.19.1), encoded by XAC0180 or XAC1378 or MetaCyc_GH55_180_MONOMER.
- H2O + oleoyl-CoA(4-) <-> H(+) + CoA + oleate in the intracellular. Oleoyl-CoA hydrolase (EC 3.1.2.-, 3.1.2.2, 3.1.2.20), encoded by XAC1243 or XAC0833.
- H2O + (2E,6Z,9Z,12Z,15Z,18Z,21Z)-Tetracosahepta-2,6,9,12,15,18,21-enoyl- CoA <-> (6Z,9Z,12Z,15Z,18Z,21Z)-3-Hydroxytetracosahexa-6,9,12,15,18,21- enoyl-CoA in the intracellular. R07935 (EC 4.2.1.-, 4.2.1.74), encoded by XAC1318.